1896975.0 (lanl/friendlyNets): Citrate cycle (TCA cycle)
Organism: Bacteroides sp. CAG:1060_57_27
3 reactions and 4 genes.
The model file names no subsystems; reactions are grouped by the subsystem or pathway that their identifiers have in BiGG, VMH, KEGG or MetaCyc, so a group may be only a fragment of its pathway.

- L-Malate + NAD ⇌ NADH + Oxaloacetate + H+ in the cytosol. (S)-malate:NAD+ oxidoreductase (EC 1.1.1.299, 1.1.1.37), encoded by OKZ01840.1.
- L-Malate ⇌ H2O + Fumarate in the cytosol. (S)-malate hydro-lyase (fumarate-forming) (EC 4.2.1.2), encoded by OKZ02952.1.
- CoA + 2-Oxoglutarate + 2 Oxidizedferredoxin → CO2 + H+ + Succinyl-CoA + 2 Reducedferredoxin in the cytosol. 2-oxoglutarate:ferredoxin oxidoreductase (decarboxylating) (EC 1.2.7.3), encoded by OKZ02915.1 or OKZ02916.1 or OKZ02915.1.

Genes: OKZ01840.1, OKZ02952.1, OKZ02915.1, OKZ02916.1